Fructose and mannose metabolism in Bifidobacterium dentium ATCC 27679
Subsystem of AGORA2 Bifidobacterium dentium ATCC 27679, a genome-scale metabolic model of Bifidobacterium dentium ATCC 27679, version 2.01. It holds 19 reactions and 31 genes.

- D-Fructose 1-phosphate ⇌ Dihydroxyacetone phosphate + D-Glyceraldehyde in the cytosol. D-Fructose 1-Phosphate D-Glyceraldehyde-3-Phosphate-Lyase (EC 4.1.2.13), encoded by HMPREF0168_RS08935.
- L-Rhamnulose 1-phosphate ⇌ Dihydroxyacetone phosphate + (S)-lactaldehyde in the cytosol. Rhamnulose-1-phosphate aldolase (EC 4.1.2.19), encoded by HMPREF0168_RS03985.
- ATP + D-Glyceraldehyde → ADP + Glyceraldehyde 3-phosphate + H+ in the cytosol. Triokinase (EC 2.7.1.28), encoded by HMPREF0168_RS05260 or WP_003839710.1 or HMPREF0168_RS02305.
- ATP + L-fuculose → ADP + L-Fuculose 1-phosphate + H+ in the cytosol. L-fuculokinase (EC 2.7.1.51), encoded by WP_003841087.1.
- ATP + D-Mannose → ADP + H+ + D-Mannose 6-phosphate in the cytosol. Hexokinase (D-Mannose:ATP) (EC 2.7.1.1, 2.7.1.7), no gene assigned.
- D-Mannose 6-phosphate ⇌ D-Fructose 6-phosphate in the cytosol. Mannose-6-Phosphate Isomerase (EC 5.3.1.8), encoded by HMPREF0168_RS06815 or WP_003842574.1.
- ADP + D-Fructose 6-phosphate ⇌ AMP + D-Fructose 1,6-bisphosphate + H+ in the cytosol. ADP:D-fructose-6-phosphate 1-phosphotransferase, encoded by HMPREF0168_RS10565 or WP_003843295.1.
- D-Fructose 6-phosphate + phosphate → Acetyl phosphate + D-Erythrose 4-phosphate + H2O in the cytosol. D-Fructose-6-phosphate D-erythrose-4-phosphate-lyase (EC 4.1.2.22), encoded by HMPREF0168_RS03985.
- D-Mannitol 1-phosphate + NAD+ ⇌ D-Fructose 6-phosphate + H+ + NADH in the cytosol. mannitol-1-phosphate 5-dehydrogenase (EC 1.1.1.17), no gene assigned.
- GTP + H+ + D-Mannose 1-phosphate → GDP-alpha-D-mannose(2-) + Diphosphate in the cytosol. mannose-1-phosphate guanylyltransferase (EC 2.7.7.13), encoded by WP_003842726.1 or WP_003842726.1.
- GDP + H+ + D-Mannose 1-phosphate → GDP-alpha-D-mannose(2-) + phosphate in the cytosol. Mannose-1-Phosphate Guanylyltransferase (GDP) (EC 2.7.7.22), encoded by HMPREF0168_RS07745 or HMPREF0168_RS07745.
- H2O + mannotriose (beta-1,4) ⇌ D-Galactose + Melibiose in the cytosol. Alpha-galactosidase (EC 3.2.1.22), encoded by HMPREF0168_RS06985 or HMPREF0168_RS10230 or WP_034255868.1 or HMPREF0168_RS06980 or HMPREF0168_RS09590 or WP_003843076.1 or WP_003842906.1 or WP_003843212.1 or HMPREF0168_RS08720 or WP_003842605.1 or WP_034255789.1 or HMPREF0168_RS08270.
- D-Psicose ⇌ D-Fructose in the cytosol. D-psicose 3-epimerase, no gene assigned.
- ATP + D-Fructose → ADP + D-Fructose 6-phosphate + H+ in the cytosol. Hexokinase (D-Fructose:ATP) (EC 2.7.1.1, 2.7.1.4), no gene assigned.
- D-glucose ⇌ D-Fructose in the cytosol. xylose isomerase (EC 5.3.1.5), encoded by (HMPREF0168_RS06605 or WP_003837160.1) or (HMPREF0168_RS07740 or WP_003842723.1).
- NAD+ + D-glucitol → D-Fructose + H+ + NADH in the cytosol. D-Sorbitol Dehydrogenase (D-Fructose Producing) (EC 1.1.1.14, 1.1.1.15), encoded by HMPREF0168_RS07300.
- H2O + NAD+ + Salicylaldehyde ⇌ 2 H+ + NADH + Salicylic acid, o-Hydroxybenzoic acid in the cytosol. salicylaldehyde:NAD+ oxidoreductase, encoded by WP_003842815.1 or HMPREF0168_RS08245.
- ATP [cytosol] + H2O [cytosol] + D-Turanose [extracellular space] → ADP [cytosol] + H+ [cytosol] + phosphate [cytosol] + D-Turanose [cytosol]. D-Turanose transport via ABC system, no gene assigned.
- H2O + D-Turanose → D-Fructose + D-glucose in the cytosol. D-Turanose degradation, no gene assigned.